One subsystem of Path2Models BMID000000141555, a genome-scale metabolic model of Staphylococcus aureus (strain MRSA252): 45 reactions and 48 genes.
The model assigns no subsystems; reactions are grouped by the KEGG pathway of their KEGG reaction, so a group may be only a fragment of its pathway. Arrows are two-way because the pipeline did not curate directions.

1. D-fructose-1,6-bisphosphate D-glyceraldehyde-3-phosphate-lyase (glycerone-phosphate-forming), EC 4.1.2.13
   D-fructofuranose 1,6-bisphosphate(4-) ⇌ D-glyceraldehyde 3-phosphate + glycerone phosphate  (intracellular)
   Genes: SAR2213 or SAR2684
   KEGG R01068, R01070

2. D-glyceraldehyde-3-phosphate:NAD+ oxidoreductase (phosphorylating), EC 1.2.1.12, 1.2.1.13, 1.2.1.59
   H(+) + NADH(2-) + 3-phosphonato-D-glyceroyl phosphate(4-) ⇌ D-glyceraldehyde 3-phosphate + NAD(+) + phosphate  (intracellular)
   Genes: SAR0828 or SAR1766
   KEGG R01061

3. D-glyceraldehyde-3-phosphate aldose-ketose-isomerase, EC 5.3.1.1
   glycerone phosphate ⇌ D-glyceraldehyde 3-phosphate  (intracellular)
   Genes: SAR0830
   KEGG R01015

4. D-glyceraldehyde-3-phosphate:NADP+ oxidoreductase (phosphorylating), EC 1.2.1.13, 1.2.1.59
   H(+) + 3-phosphonato-D-glyceroyl phosphate(4-) + NADPH ⇌ NADP(+) + D-glyceraldehyde 3-phosphate + phosphate  (intracellular)
   Genes: SAR0828 or SAR1766
   KEGG R01063

5. Acetaldehyde:NADP+ oxidoreductase, EC 1.2.1.3, 1.2.1.4, 1.2.1.5
   H2O + NADP(+) + acetaldehyde ⇌ 2 H(+) + acetate + NADPH  (intracellular)
   Genes: SAR0169 or SAR2013 or SAR2210
   KEGG R00711

6. Acetaldehyde:NAD+ oxidoreductase, EC 1.17.1.4, 1.2.1.18, 1.2.1.19, 1.2.1.21, 1.2.1.22, 1.2.1.24, 1.2.1.28, 1.2.1.3, 1.2.1.31, 1.2.1.32, 1.2.1.36, 1.2.1.39, 1.2.1.41, 1.2.1.46, 1.2.1.47, 1.2.1.48, 1.2.1.5, 1.2.1.69, 1.2.1.8, 1.5.1.12
   H2O + acetaldehyde + NAD(+) ⇌ 2 H(+) + NADH(2-) + acetate  (intracellular)
   Genes: SAR0169 or SAR2013 or SAR2210
   KEGG R00710

7. Acetate:CoA ligase (AMP-forming), EC 6.2.1.1
   diphosphate(3-) + AMP + acetyl-CoA(4-) ⇌ CoA + acetate + ATP  (intracellular)
   Genes: SAR1811 or SAR2687
   KEGG R00235

8. Acetate:CoA ligase (ADP-forming), EC 6.2.1.13
   CoA + acetate + ATP ⇌ acetyl-CoA(4-) + ADP + phosphate  (intracellular)
   Genes: SAR1811 or SAR2687
   KEGG R00229

9. acetyl-CoA:enzyme N6-(dihydrolipoyl)lysine S-acetyltransferase, EC 2.3.1.12
   dihydrolipoylprotein + acetyl-CoA(4-) ⇌ CoA + [Dihydrolipoyllysine-residue acetyltransferase] S-acetyldihydrolipoyllysine  (intracellular)
   Genes: SAR1069 or SAR1067 or SAR1068 or SAR1070 or SAR1596
   KEGG R02569

10. R03270, EC 1.2.4.1
   H(+) + [Dihydrolipoyllysine-residue acetyltransferase] S-acetyldihydrolipoyllysine + Thiamine diphosphate ⇌ 2-Hydroxyethyl-ThPP + Enzyme N6-(lipoyl)lysine  (intracellular)
   Genes: SAR1067 or SAR1068 or SAR1069 or SAR1070 or SAR1596
   KEGG R03270

11. pyruvate:thiamin diphosphate acetaldehydetransferase (decarboxylating), EC 1.2.4.1, 2.2.1.6, 4.1.1.1
   H(+) + H(+) + pyruvate + Thiamine diphosphate ⇌ CO(2) + 2-Hydroxyethyl-ThPP  (intracellular)
   Genes: SAR1067 or SAR1068 or SAR2141 or SAR2297 or SAR1069 or SAR1070 or SAR1596
   KEGG R00014

12. ATP:oxaloacetate carboxy-lyase (transphosphorylating;phosphoenolpyruvate-forming), EC 4.1.1.49
   CO(2) + ADP + phosphoenolpyruvate ⇌ ATP + oxaloacetate  (intracellular)
   Genes: SAR1871
   KEGG R00341

13. GTP:oxaloacetate carboxy-lyase (adding GTP;phosphoenolpyruvate-forming), EC 4.1.1.32
   H(+) + oxaloacetate + GTP ⇌ CO(2) + GDP(2-) + phosphoenolpyruvate  (intracellular)
   Genes: SAR1871
   KEGG R00431

14. pyruvate:ferredoxin 2-oxidoreductase (CoA-acetylating), EC 1.2.7.-, 1.2.7.1
   H(+) + CO(2) + reduced ferredoxin + acetyl-CoA(4-) ⇌ CoA + oxidized ferredoxin + pyruvate  (intracellular)
   Genes: SAR0217 or SAR1067 or SAR1068 or SAR1069 or SAR1070 or SAR1596
   KEGG R01196

15. (S)-Lactate:NAD+ oxidoreductase, EC 1.1.1.27
   H(+) + NADH(2-) + pyruvate ⇌ (S)-lactate + NAD(+)  (intracellular)
   Genes: SAR0234 or SAR2680
   KEGG R00703

16. ethanol:NAD+ oxidoreductase, EC 1.1.1.1, 1.1.1.6, 1.1.1.71, 1.1.1.78
   H(+) + NADH(2-) + acetaldehyde ⇌ ethanol + NAD(+)  (intracellular)
   Genes: SAR0150 or SAR0613
   KEGG R00754

17. Ethanol:NADP+ oxidoreductase, EC 1.1.1.1, 1.1.1.184, 1.1.1.191, 1.1.1.2, 1.1.1.21, 1.1.1.215, 1.1.1.263, 1.1.1.265, 1.1.1.283, 1.1.1.71, 1.1.1.72, 1.1.1.79, 1.1.1.91
   H(+) + NADPH + acetaldehyde ⇌ ethanol + NADP(+)  (intracellular)
   Genes: SAR0150 or SAR0613
   KEGG R00746

18. ethanol:cytochrome c oxidoreductase, EC 1.1.2.8
   2 H(+) + 2 ferrocytochrome c + acetaldehyde ⇌ 2 ferricytochrome c + ethanol  (intracellular)
   Genes: SAR0150 or SAR0613
   KEGG R05198

19. ethanol:cytochrome c oxidoreductase, EC 1.1.2.7
   2 H(+) + 2 a reduced cytochrome cL + acetaldehyde ⇌ ethanol + 2 Cytochrome cL  (intracellular)
   Genes: SAR0150 or SAR0613
   KEGG R09127

20. enzyme N6-(dihydrolipoyl)lysine:NAD+ oxidoreductase, EC 1.8.1.4
   H(+) + NADH(2-) + Enzyme N6-(lipoyl)lysine ⇌ dihydrolipoylprotein + NAD(+)  (intracellular)
   Genes: SAR1070 or SAR1596 or SAR1265 or SAR1266 or SAR1424 or SAR1425 or SAR1593 or SAR1594 or SAR1595 or SAR1067 or SAR1068 or SAR1069
   KEGG R07618

21. ATP:pyruvate 2-O-phosphotransferase, EC 2.7.1.40
   pyruvate + ATP ⇌ H(+) + ADP + phosphoenolpyruvate  (intracellular)
   Genes: SAR1776 or SAR1478
   KEGG R00200

22. 2-phospho-D-glycerate hydro-lyase (phosphoenolpyruvate-forming), EC 4.2.1.11
   H2O + phosphoenolpyruvate ⇌ 2-phospho-D-glycerate  (intracellular)
   Genes: SAR0832
   KEGG R00658

23. 2-Phospho-D-glycerate 2,3-phosphomutase, EC 5.4.2.1, 5.4.2.4
   3-phospho-D-glycerate ⇌ 2-phospho-D-glycerate  (intracellular)
   Genes: SAR0394 or SAR0831 or SAR0856 or SAR2506
   KEGG R01518

24. ITP:oxaloacetate carboxy-lyase (adding ITP; phosphoenolpyruvate-forming), EC 4.1.1.32, 4.1.1.49
   H(+) + CO(2) + phosphoenolpyruvate + IDP ⇌ ITP(3-) + oxaloacetate  (intracellular)
   Genes: SAR1871
   KEGG R00726

25. ATP:D-fructose-6-phosphate 1-phosphotransferase, EC 2.7.1.11
   H(+) + D-fructofuranose 1,6-bisphosphate(4-) + ADP ⇌ ATP + beta-D-fructofuranose 6-phosphate(2-)  (intracellular)
   Genes: SAR1777 or SAR2596
   KEGG R00756, R04779

26. D-Fructose-1,6-bisphosphate 1-phosphohydrolase, EC 3.1.3.11
   H2O + D-fructofuranose 1,6-bisphosphate(4-) ⇌ beta-D-fructofuranose 6-phosphate(2-) + phosphate  (intracellular)
   Genes: SAR2596 or SAR1777
   KEGG R00762, R04780

27. alpha-D-Glucose 6-phosphate ketol-isomerase, EC 5.3.1.9
   beta-D-fructofuranose 6-phosphate(2-) ⇌ alpha-D-glucose 6-phosphate(2-)  (intracellular)
   Genes: SAR0924
   KEGG R02740

28. Protein-N(pai)-phosphohistidine:sugar N(pai)-phosphotransferase, EC 2.7.1.69
   2 H(+) + alpha-D-glucose 6-phosphate(2-) + Protein histidine ⇌ D-glucopyranose + Protein N(pi)-phospho-L-histidine  (intracellular)
   Genes: SAR0235 or SAR1435
   KEGG R02738

29. Protein-N(pai)-phosphohistidine:sugar N(pai)-phosphotransferase, EC 2.7.1.69
   2 H(+) + arbutin 6-phosphate + Protein histidine ⇌ hydroquinone O-beta-D-glucopyranoside + Protein N(pi)-phospho-L-histidine  (intracellular)
   Genes: SAR1435 or SAR2408
   KEGG R05132

30. Protein-N(pai)-phosphohistidine:sugar N(pai)-phosphotransferase, EC 2.7.1.69
   2 H(+) + salicin-6-phosphate + Protein histidine ⇌ salicin + Protein N(pi)-phospho-L-histidine  (intracellular)
   Genes: SAR1435
   KEGG R04394

31. alpha-D-Glucose 1-phosphate 1,6-phosphomutase, EC 5.4.2.10, 5.4.2.2, 5.4.2.5, 5.4.2.6, 5.4.2.8
   alpha-D-glucose 6-phosphate(2-) ⇌ alpha-D-glucose 1-phosphate(2-)  (intracellular)
   Genes: SAR2576
   KEGG R00959

32. alpha-D-Glucose 6-phosphate ketol-isomerase, EC 5.1.3.15, 5.3.1.9
   alpha-D-glucose 6-phosphate(2-) ⇌ beta-D-glucose 6-phosphate(2-)  (intracellular)
   Genes: SAR0924
   KEGG R02739

33. D-glucose-6-phosphate aldose-ketose-isomerase, EC 5.3.1.9
   beta-D-fructofuranose 6-phosphate(2-) ⇌ beta-D-glucose 6-phosphate(2-)  (intracellular)
   Genes: SAR0924
   KEGG R00771, R03321

34. ATP:beta-D-glucose 6-phosphotransferase, EC 2.7.1.1, 2.7.1.2
   H(+) + beta-D-glucose 6-phosphate(2-) + ADP ⇌ beta-D-glucose + ATP  (intracellular)
   Genes: SAR1624
   KEGG R01600

35. D-glucose 1-epimerase, EC 5.1.3.3
   beta-D-glucose ⇌ alpha-D-glucose  (intracellular)
   Genes: SAR2424
   KEGG R01602

36. ATP:alpha-D-glucose 6-phosphotransferase, EC 2.7.1.1, 2.7.1.2
   H(+) + alpha-D-glucose 6-phosphate(2-) + ADP ⇌ ATP + alpha-D-glucose  (intracellular)
   Genes: SAR1624
   KEGG R01786

37. alpha-D-Glucose 6-phosphate phosphohydrolase, EC 3.1.3.9
   H2O + alpha-D-glucose 6-phosphate(2-) ⇌ phosphate + alpha-D-glucose  (intracellular)
   Genes: SAR1624
   KEGG R01788

38. Polyphosphate:D-glucose 6-phosphotransferase, EC 2.7.1.63
   an oligophosphate + alpha-D-glucose ⇌ an oligophosphate + alpha-D-glucose 6-phosphate(2-)  (intracellular)
   Genes: SAR1624
   KEGG R02189

39. Polyphosphate:D-glucose 6-phosphotransferase, EC 2.7.1.63
   beta-D-glucose + an oligophosphate ⇌ an oligophosphate + beta-D-glucose 6-phosphate(2-)  (intracellular)
   Genes: SAR1624
   KEGG R02187

40. Arbutin 6-phosphate glucohydrolase, EC 3.2.1.86
   H2O + arbutin 6-phosphate ⇌ hydroquinone + beta-D-glucose 6-phosphate(2-)  (intracellular)
   Genes: SAR0264
   KEGG R05133

41. Salicin 6-phosphate glucohydrolase, EC 3.2.1.86
   H2O + salicin-6-phosphate ⇌ salicyl alcohol + beta-D-glucose 6-phosphate(2-)  (intracellular)
   Genes: SAR0264
   KEGG R05134

42. ADP:D-glucose 6-phosphotransferase, EC 2.7.1.147
   H(+) + AMP + beta-D-glucose 6-phosphate(2-) ⇌ beta-D-glucose + ADP  (intracellular)
   Genes: SAR1624
   KEGG R09086

43. ADP:D-glucose 6-phosphotransferase, EC 2.7.1.147
   H(+) + AMP + alpha-D-glucose 6-phosphate(2-) ⇌ ADP + alpha-D-glucose  (intracellular)
   Genes: SAR1624
   KEGG R09085

44. ADP:D-fructose-6-phosphate 1-phosphotransferase, EC 2.7.1.146
   H(+) + AMP + D-fructofuranose 1,6-bisphosphate(4-) ⇌ ADP + beta-D-fructofuranose 6-phosphate(2-)  (intracellular)
   Genes: SAR1777 or SAR2596
   KEGG R05805, R09084

45. ATP:3-phospho-D-glycerate 1-phosphotransferase, EC 2.7.2.3
   3-phosphonato-D-glyceroyl phosphate(4-) + ADP ⇌ 3-phospho-D-glycerate + ATP  (intracellular)
   Genes: SAR0829
   KEGG R01512

Genes: SAR2213, SAR2684, SAR0169, SAR2013, SAR2210, SAR0150, SAR0613, SAR1067, SAR1068, SAR2141, SAR2297, SAR1069, SAR1070, SAR1596, SAR0234, SAR2680, SAR1776, SAR1478, SAR0832, SAR0394, SAR0831, SAR0856, SAR2506, SAR0828, SAR1766, SAR0830, SAR1777, SAR2596, SAR0235, SAR1435, SAR0924, SAR2576, SAR1624, SAR2424, SAR1265, SAR1266, SAR1424, SAR1425, SAR1593, SAR1594, SAR1595, SAR0829, SAR2408, SAR0264, SAR1871, SAR1811, SAR2687, SAR0217

Subsystem: Glycolysis / Gluconeogenesis